Biosynthesis of cofactors - Micromonas pusilla (part 1 of 2)
KEGG pathway mpp01240
Organism: Micromonas pusilla (Eukaryotes > Plants > Green algae > Mamiellophyceae)
Projected from a reference pathway through KEGG orthologs, so not all of it need apply to this organism.
Class: Pathway map

Heme biosynthesis, plants and bacteria, glutamate => heme (module M00121, complete in this genome)
Step 1: L-Glutamate => L-Glutamyl-tRNA(Glu). tRNA(Glu) + L-Glutamate + ATP <=> L-Glutamyl-tRNA(Glu) + Diphosphate + AMP (R05578, EC 6.1.1.17). Catalysed by glutamyl-tRNA synthetase: MICPUCDRAFT_21054, GLURS1 (MICPUCDRAFT_64448).
Step 2: L-Glutamyl-tRNA(Glu) => (S)-4-Amino-5-oxopentanoate. L-Glutamyl-tRNA(Glu) + NADPH + H+ <=> (S)-4-Amino-5-oxopentanoate + tRNA(Glu) + NADP+ (R04109, EC 1.2.1.70). Catalysed by glutamyl-tRNA reductase: HEMA (MICPUCDRAFT_48234).
Step 3: (S)-4-Amino-5-oxopentanoate => 5-Aminolevulinate. 5-Aminolevulinate <=> (S)-4-Amino-5-oxopentanoate (R02272, EC 5.4.3.8). Catalysed by glutamate-1-semialdehyde 2,1-aminomutase: HEML (MICPUCDRAFT_29561).
Step 4: 5-Aminolevulinate => Porphobilinogen. 2 5-Aminolevulinate <=> Porphobilinogen + 2 H2O (R00036, EC 4.2.1.24). Catalysed by porphobilinogen synthase: HEMB (MICPUCDRAFT_45299).
Step 5: Porphobilinogen => Hydroxymethylbilane. 4 Porphobilinogen + H2O <=> Hydroxymethylbilane + 4 Ammonia (R00084, EC 2.5.1.61). Catalysed by hydroxymethylbilane synthase: HEMC (MICPUCDRAFT_31842).
Step 6: Hydroxymethylbilane => Uroporphyrinogen III. Hydroxymethylbilane <=> Uroporphyrinogen III + H2O (R03165, EC 4.2.1.75). Catalysed by uroporphyrinogen-III synthase: HEMD (MICPUCDRAFT_50233).
Step 7: Uroporphyrinogen III => Coproporphyrinogen III. Uroporphyrinogen III <=> Coproporphyrinogen III + 4 CO2 (R03197, EC 4.1.1.37). Catalysed by uroporphyrinogen decarboxylase: HEME2 (MICPUCDRAFT_23171), HEME1 (MICPUCDRAFT_49908), HEME4 (MICPUCDRAFT_64427).
Step 8: Coproporphyrinogen III => Protoporphyrinogen IX. Coproporphyrinogen III + Oxygen <=> Protoporphyrinogen IX + 2 CO2 + 2 H2O (R03220, EC 1.3.3.3). Catalysed by coproporphyrinogen III oxidase: MICPUCDRAFT_23563, HEMF (MICPUCDRAFT_52031).
Step 9: Protoporphyrinogen IX => Protoporphyrin. Protoporphyrinogen IX + 3 Oxygen <=> Protoporphyrin + 3 Hydrogen peroxide (R03222, EC 1.3.3.4). Catalysed by protoporphyrinogen/coproporphyrinogen III oxidase: HEMG (MICPUCDRAFT_35610).
Step 10: Protoporphyrin => Heme. Protoporphyrin + Fe2+ <=> Heme + 2 H+ (R00310, EC 4.98.1.1). Catalysed by protoporphyrin/coproporphyrin ferrochelatase: HEMH (MICPUCDRAFT_51216).

Tocopherol/tocotorienol biosynthesis, homogentisate + phytyl/geranylgeranyl-PP => tocopherol/tocotorienol (module M00112, complete in this genome)
Step 1: Phytyl diphosphate + Homogentisate => 2-Methyl-6-phytylquinol. Phytyl diphosphate + Homogentisate <=> 2-Methyl-6-phytylquinol + Diphosphate + CO2 (R07500, EC 2.5.1.115). Catalysed by homogentisate phytyltransferase / homogentisate geranylgeranyltransferase: JGI:MicpuC2_13055 (MICPUCDRAFT_13055).
Step 2: 2-Methyl-6-phytylquinol => 2,3-Dimethyl-5-phytylquinol. 2-Methyl-6-phytylquinol + S-Adenosyl-L-methionine <=> 2,3-Dimethyl-5-phytylquinol + S-Adenosyl-L-homocysteine (R07501, EC 2.1.1.295). Catalysed by MPBQ/MSBQ methyltransferase: JGI:MicpuC2_34256 (MICPUCDRAFT_34256), JGI:MicpuC2_49396 (MICPUCDRAFT_49396).
Step 3: 2,3-Dimethyl-5-phytylquinol <=> gamma-Tocopherol (R07502, EC 5.5.1.24). Catalysed by tocopherol cyclase: JGI:MicpuC2_33085 (MICPUCDRAFT_33085).
Step 4: gamma-Tocopherol => alpha-Tocopherol. S-Adenosyl-L-methionine + gamma-Tocopherol <=> S-Adenosyl-L-homocysteine + alpha-Tocopherol (R07236, EC 2.1.1.95). Catalysed by tocopherol O-methyltransferase: JGI:MicpuC2_34805 (MICPUCDRAFT_34805).
Step 5: From the product of step 1: 2-Methyl-6-phytylquinol <=> delta-Tocopherol (R07503, EC 5.5.1.24). Catalysed by tocopherol cyclase: JGI:MicpuC2_33085.
Step 6: delta-Tocopherol => beta-Tocopherol. delta-Tocopherol + S-Adenosyl-L-methionine <=> beta-Tocopherol + S-Adenosyl-L-homocysteine (R07504, EC 2.1.1.95). Catalysed by tocopherol O-methyltransferase: JGI:MicpuC2_34805.
Step 7: From the substrate of step 1: Geranylgeranyl diphosphate + Homogentisate => 6-Geranylgeranyl-2-methylbenzene-1,4-diol. Geranylgeranyl diphosphate + Homogentisate <=> Diphosphate + 6-Geranylgeranyl-2-methylbenzene-1,4-diol + CO2 (R10708, EC 2.5.1.116). Catalysed by homogentisate phytyltransferase / homogentisate geranylgeranyltransferase: JGI:MicpuC2_13055.
Step 8: 6-Geranylgeranyl-2-methylbenzene-1,4-diol => 6-Geranylgeranyl-2,3-dimethylbenzene-1,4-diol. S-Adenosyl-L-methionine + 6-Geranylgeranyl-2-methylbenzene-1,4-diol <=> S-Adenosyl-L-homocysteine + 6-Geranylgeranyl-2,3-dimethylbenzene-1,4-diol (R10710, EC 2.1.1.295). Catalysed by MPBQ/MSBQ methyltransferase: JGI:MicpuC2_34256, JGI:MicpuC2_49396.
Step 9: 6-Geranylgeranyl-2,3-dimethylbenzene-1,4-diol => gamma-Tocotrienol. gamma-Tocotrienol <=> 6-Geranylgeranyl-2,3-dimethylbenzene-1,4-diol (R10624, EC 5.5.1.24). Catalysed by tocopherol cyclase: JGI:MicpuC2_33085.
Step 10: gamma-Tocotrienol => alpha-Tocotrienol. S-Adenosyl-L-methionine + gamma-Tocotrienol <=> S-Adenosyl-L-homocysteine + alpha-Tocotrienol (R10491, EC 2.1.1.95). Catalysed by tocopherol O-methyltransferase: JGI:MicpuC2_34805.
Step 11: From the product of step 7: 6-Geranylgeranyl-2-methylbenzene-1,4-diol => delta-Tocotrienol. delta-Tocotrienol <=> 6-Geranylgeranyl-2-methylbenzene-1,4-diol (R10623, EC 5.5.1.24). Catalysed by tocopherol cyclase: JGI:MicpuC2_33085.
Step 12: delta-Tocotrienol => beta-Tocotrienol. S-Adenosyl-L-methionine + delta-Tocotrienol <=> S-Adenosyl-L-homocysteine + beta-Tocotrienol (R10492, EC 2.1.1.95). Catalysed by tocopherol O-methyltransferase: JGI:MicpuC2_34805.

Pyrimidine ribonucleotide biosynthesis, UMP => UDP/UTP,CDP/CTP (module M00052, complete in this genome)
Step 1: UMP <=> UDP. ATP + UMP <=> ADP + UDP (R00158, EC 2.7.4.14, 2.7.4.22). Catalysed by uridylate kinase: MICPUCDRAFT_45939; UMP-CMP kinase: MICPUCDRAFT_56859, MICPUCDRAFT_70220.
Step 2: UDP <=> UTP. ATP + UDP <=> ADP + UTP (R00156, EC 2.7.4.6). Catalysed by nucleoside-diphosphate kinase: MICPUCDRAFT_20218, MICPUCDRAFT_35405, MICPUCDRAFT_60912.
Step 3: UTP => CTP. ATP + UTP + Ammonia <=> ADP + Orthophosphate + CTP (R00571, EC 6.3.4.2). Catalysed by CTP synthase: MICPUCDRAFT_70230. Alternatively: ATP + UTP + L-Glutamine + H2O <=> ADP + Orthophosphate + CTP + L-Glutamate (R00573, EC 6.3.4.2). Catalysed by CTP synthase: MICPUCDRAFT_70230.
Step 4: CTP <=> CDP. ATP + CDP <=> ADP + CTP (R00570, EC 2.7.4.6). Catalysed by nucleoside-diphosphate kinase: MICPUCDRAFT_20218, MICPUCDRAFT_35405, MICPUCDRAFT_60912.

Biotin biosynthesis, pimeloyl-ACP/CoA => biotin (module M00123, complete in this genome)
Step 1: Pimeloyl-[acyl-carrier protein] => 8-Amino-7-oxononanoate. Pimeloyl-[acyl-carrier protein] + L-Alanine <=> 8-Amino-7-oxononanoate + Acyl-carrier protein + CO2 (R10124, EC 2.3.1.47). Catalysed by 8-amino-7-oxononanoate synthase: MICPUCDRAFT_49296.
Step 2: New starting compound: Pimeloyl-CoA => 8-Amino-7-oxononanoate. Pimeloyl-CoA + L-Alanine <=> 8-Amino-7-oxononanoate + CoA + CO2 (R03210, EC 2.3.1.47). Catalysed by 8-amino-7-oxononanoate synthase: MICPUCDRAFT_49296.
Step 3: 8-Amino-7-oxononanoate => 7,8-Diaminononanoate. S-Adenosyl-L-methionine + 8-Amino-7-oxononanoate <=> S-Adenosyl-4-methylthio-2-oxobutanoate + 7,8-Diaminononanoate (R03231, EC 2.6.1.62). Catalysed by bifunctional dethiobiotin synthetase / spermidine---8-amino-7-oxononanoate transaminase: MICPUCDRAFT_34980.
Step 4: 7,8-Diaminononanoate => Dethiobiotin. ATP + 7,8-Diaminononanoate + CO2 <=> ADP + Orthophosphate + Dethiobiotin (R03182, EC 6.3.3.3). Catalysed by bifunctional dethiobiotin synthetase / spermidine---8-amino-7-oxononanoate transaminase: MICPUCDRAFT_34980.
Step 5: Dethiobiotin => Biotin. Dethiobiotin + Sulfur donor + 2 S-Adenosyl-L-methionine + 2 e- + 2 H+ <=> Biotin + 2 L-Methionine + 2 5'-Deoxyadenosine (R01078, EC 2.8.1.6). Catalysed by biotin synthase: MICPUCDRAFT_23693.

C1-unit interconversion, prokaryotes (module M00140, complete in this genome)
Step 1: Tetrahydrofolate => 5,10-Methylenetetrahydrofolate. 5,10-Methylenetetrahydrofolate + Glycine + H2O <=> Tetrahydrofolate + L-Serine (R00945, EC 2.1.2.1). Catalysed by glycine hydroxymethyltransferase: JGI:MicpuC2_29249 (MICPUCDRAFT_29249), JGI:MicpuC2_49634 (MICPUCDRAFT_49634), JGI:MicpuC2_49729 (MICPUCDRAFT_49729).
Step 2: 5,10-Methylenetetrahydrofolate <=> 5,10-Methenyltetrahydrofolate. 5,10-Methylenetetrahydrofolate + NADP+ <=> 5,10-Methenyltetrahydrofolate + NADPH (R01220, EC 1.5.1.5). Catalysed by methylenetetrahydrofolate dehydrogenase (NADP+) / methenyltetrahydrofolate cyclohydrolase: MICPUCDRAFT_49533, MICPUCDRAFT_57594.
Step 3: 5,10-Methenyltetrahydrofolate <=> 10-Formyltetrahydrofolate. 5,10-Methenyltetrahydrofolate + H2O <=> 10-Formyltetrahydrofolate + H+ (R01655, EC 3.5.4.9). Catalysed by methylenetetrahydrofolate dehydrogenase (NADP+) / methenyltetrahydrofolate cyclohydrolase: MICPUCDRAFT_49533, MICPUCDRAFT_57594.
Step 4: 10-Formyltetrahydrofolate => Tetrahydrofolate. Tetrahydrofolate + Formate + ATP <=> ADP + Orthophosphate + 10-Formyltetrahydrofolate (R00943, EC 6.3.4.3). Catalysed by formate--tetrahydrofolate ligase: MICPUCDRAFT_37006.

Lipoic acid biosynthesis, plants and bacteria, octanoyl-ACP => dihydrolipoyl-E2/H (module M00881, complete in this genome)
Step 1: Octanoyl-[acp] => [Lipoyl-carrier protein E2]-N6-octanoyl-L-lysine. Octanoyl-[acp] + Lipoyl-carrier protein E2 <=> [Lipoyl-carrier protein E2]-N6-octanoyl-L-lysine + Acyl-carrier protein (R12427, EC 2.3.1.181). Catalysed by lipoyl(octanoyl) transferase: LIPB (MICPUCDRAFT_70185).
Step 2: [Lipoyl-carrier protein E2]-N6-octanoyl-L-lysine => Enzyme N6-(dihydrolipoyl)lysine. [Lipoyl-carrier protein E2]-N6-octanoyl-L-lysine + [Fe-S] cluster scaffold protein carrying a [4Fe-4S]2+ cluster + 2 S-Adenosyl-L-methionine + 2 Reduced [2Fe-2S] ferredoxin + 8 H+ <=> Enzyme N6-(dihydrolipoyl)lysine + [Fe-S] cluster scaffold protein + 2 Hydrogen sulfide + 4 Fe2+ + 2 L-Methionine + 2 5'-Deoxyadenosine + 2 Oxidized [2Fe-2S] ferredoxin (R12423, EC 2.8.1.8). Catalysed by lipoyl synthase: MICPUCDRAFT_20781, MICPUCDRAFT_4033.
Step 3: From the substrate of step 1: Octanoyl-[acp] => [Glycine cleavage system H]-N6-octanoyl-L-lysine. Octanoyl-[acp] + Glycine cleavage system H <=> [Glycine cleavage system H]-N6-octanoyl-L-lysine + Acyl-carrier protein (R12428, EC 2.3.1.181). Catalysed by lipoyl(octanoyl) transferase: LIPB; lipoyl(octanoyl) transferase 2: MICPUCDRAFT_46710.
Step 4: [Glycine cleavage system H]-N6-octanoyl-L-lysine => Dihydrolipoylprotein. [Glycine cleavage system H]-N6-octanoyl-L-lysine + [Fe-S] cluster scaffold protein carrying a [4Fe-4S]2+ cluster + 2 S-Adenosyl-L-methionine + 2 Reduced [2Fe-2S] ferredoxin + 8 H+ <=> Dihydrolipoylprotein + [Fe-S] cluster scaffold protein + 2 Hydrogen sulfide + 4 Fe2+ + 2 L-Methionine + 2 5'-Deoxyadenosine + 2 Oxidized [2Fe-2S] ferredoxin (R12424, EC 2.8.1.8). Catalysed by lipoyl synthase: MICPUCDRAFT_20781, MICPUCDRAFT_4033.

Glutathione biosynthesis, glutamate => glutathione (module M00118, complete in this genome)
Step 1: L-Glutamate => gamma-L-Glutamyl-L-cysteine. ATP + L-Glutamate + L-Cysteine <=> ADP + Orthophosphate + gamma-L-Glutamyl-L-cysteine (R00894, EC 6.3.2.2). Catalysed by glutamate---cysteine ligase: MICPUCDRAFT_35630.
Step 2: gamma-L-Glutamyl-L-cysteine => Glutathione. ATP + gamma-L-Glutamyl-L-cysteine + Glycine <=> ADP + Orthophosphate + Glutathione (R00497, EC 6.3.2.3). Catalysed by glutathione synthase: MICPUCDRAFT_18089.

Riboflavin biosynthesis, plants and bacteria, GTP => riboflavin/FMN/FAD (module M00125, partly present)
Step 1: GTP => 2,5-Diamino-6-(5-phospho-D-ribosylamino)pyrimidin-4(3H)-one. GTP + 4 H2O <=> Formate + 2,5-Diamino-6-(5-phospho-D-ribosylamino)pyrimidin-4(3H)-one + 2 Orthophosphate (R00425, EC 3.5.4.25). Catalysed by 3,4-dihydroxy 2-butanone 4-phosphate synthase / GTP cyclohydrolase II: MICPUCDRAFT_45490.
Step 2: 2,5-Diamino-6-(5-phospho-D-ribosylamino)pyrimidin-4(3H)-one => 5-Amino-6-(5'-phosphoribosylamino)uracil. 2,5-Diamino-6-(5-phospho-D-ribosylamino)pyrimidin-4(3H)-one + H2O <=> 5-Amino-6-(5'-phosphoribosylamino)uracil + Ammonia (R03459, EC 3.5.4.26). Catalysed by diaminohydroxyphosphoribosylaminopyrimidine deaminase / 5-amino-6-(5-phosphoribosylamino)uracil reductase: MICPUCDRAFT_15833.
Step 3: 5-Amino-6-(5'-phosphoribosylamino)uracil => 5-Amino-6-(5'-phospho-D-ribitylamino)uracil. 5-Amino-6-(5'-phospho-D-ribitylamino)uracil + NADP+ <=> 5-Amino-6-(5'-phosphoribosylamino)uracil + NADPH + H+ (R03458, EC 1.1.1.193). Catalysed by diaminohydroxyphosphoribosylaminopyrimidine deaminase / 5-amino-6-(5-phosphoribosylamino)uracil reductase: MICPUCDRAFT_15833.
Step 4: 5-Amino-6-(5'-phospho-D-ribitylamino)uracil => 5-Amino-6-(1-D-ribitylamino)uracil. 5-Amino-6-(5'-phospho-D-ribitylamino)uracil + H2O <=> 5-Amino-6-(1-D-ribitylamino)uracil + Orthophosphate (R07280, EC 3.1.3.104). Catalysed by 5-amino-6-(5-phospho-D-ribitylamino)uracil phosphatase: MICPUCDRAFT_4415.
Step 5: New starting compound: D-Ribulose 5-phosphate => L-3,4-Dihydroxybutan-2-one 4-phosphate. D-Ribulose 5-phosphate <=> L-3,4-Dihydroxybutan-2-one 4-phosphate + Formate (R07281, EC 4.1.99.12). Catalysed by 3,4-dihydroxy 2-butanone 4-phosphate synthase / GTP cyclohydrolase II: MICPUCDRAFT_45490.
Step 6: 5-Amino-6-(1-D-ribitylamino)uracil + L-3,4-Dihydroxybutan-2-one 4-phosphate => 6,7-Dimethyl-8-(D-ribityl)lumazine. Reaction R04457. No gene is listed for this step.
Step 7: 6,7-Dimethyl-8-(D-ribityl)lumazine => Riboflavin. 2 6,7-Dimethyl-8-(D-ribityl)lumazine <=> Riboflavin + 5-Amino-6-(1-D-ribitylamino)uracil (R00066, EC 2.5.1.9). Catalysed by riboflavin synthase: MICPUCDRAFT_57346.
Step 8: Riboflavin => FMN. ATP + Riboflavin <=> ADP + FMN (R00549, EC 2.7.1.26). Catalysed by riboflavin kinase: MICPUCDRAFT_8520; riboflavin kinase / FMN hydrolase: MICPUCDRAFT_36086.
Step 9: FMN => FAD. ATP + FMN <=> Diphosphate + FAD (R00161, EC 2.7.7.2). Catalysed by FAD synthetase: MICPUCDRAFT_47323.

Pimeloyl-ACP biosynthesis, BioC-BioH pathway, malonyl-ACP => pimeloyl-ACP (module M00572, partly present)
Step 1: Malonyl-[acyl-carrier protein] => Malonyl-[acp] methyl ester. Reaction R09543. No gene is listed for this step.
Step 2: Malonyl-[acp] methyl ester => 3-Ketoglutaryl-[acp] methyl ester. Malonyl-[acp] methyl ester + Malonyl-[acyl-carrier protein] <=> 3-Ketoglutaryl-[acp] methyl ester + CO2 + Acyl-carrier protein (R10115, EC 2.3.1.179). Catalysed by 3-oxoacyl-[acyl-carrier-protein] synthase II: MICPUCDRAFT_3199, MICPUCDRAFT_35193, MICPUCDRAFT_49639, MICPUCDRAFT_59921.
Step 3: 3-Ketoglutaryl-[acp] methyl ester => 3-Hydroxyglutaryl-[acp] methyl ester. 3-Ketoglutaryl-[acp] methyl ester + NADPH + H+ <=> 3-Hydroxyglutaryl-[acp] methyl ester + NADP+ (R10116, EC 1.1.1.100). Catalysed by 3-oxoacyl-[acyl-carrier protein] reductase: MICPUCDRAFT_55323.
Step 4: 3-Hydroxyglutaryl-[acp] methyl ester => Enoylglutaryl-[acp] methyl ester. 3-Hydroxyglutaryl-[acp] methyl ester <=> Enoylglutaryl-[acp] methyl ester + H2O (R10117, EC 4.2.1.59). Catalysed by 3-hydroxyacyl-[acyl-carrier-protein] dehydratase: MICPUCDRAFT_7220.
Step 5: Enoylglutaryl-[acp] methyl ester => Glutaryl-[acp] methyl ester. Enoylglutaryl-[acp] methyl ester + NADPH + H+ <=> Glutaryl-[acp] methyl ester + NADP+ (R10118, EC 1.3.1.10). Catalysed by enoyl-[acyl-carrier protein] reductase I: MICPUCDRAFT_28287.
Step 6: Glutaryl-[acp] methyl ester => 3-Ketopimeloyl-[acp] methyl ester. Glutaryl-[acp] methyl ester + Malonyl-[acyl-carrier protein] <=> 3-Ketopimeloyl-[acp] methyl ester + CO2 + Acyl-carrier protein (R10119, EC 2.3.1.179). Catalysed by 3-oxoacyl-[acyl-carrier-protein] synthase II: MICPUCDRAFT_3199, MICPUCDRAFT_35193, MICPUCDRAFT_49639, MICPUCDRAFT_59921.
Step 7: 3-Ketopimeloyl-[acp] methyl ester => 3-Hydroxypimeloyl-[acp] methyl ester. 3-Ketopimeloyl-[acp] methyl ester + NADPH + H+ <=> 3-Hydroxypimeloyl-[acp] methyl ester + NADP+ (R10120, EC 1.1.1.100). Catalysed by 3-oxoacyl-[acyl-carrier protein] reductase: MICPUCDRAFT_55323.
Step 8: 3-Hydroxypimeloyl-[acp] methyl ester => Enoylpimeloyl-[acp] methyl ester. 3-Hydroxypimeloyl-[acp] methyl ester <=> Enoylpimeloyl-[acp] methyl ester + H2O (R10121, EC 4.2.1.59). Catalysed by 3-hydroxyacyl-[acyl-carrier-protein] dehydratase: MICPUCDRAFT_7220.
Step 9: Enoylpimeloyl-[acp] methyl ester => Pimeloyl-[acyl-carrier protein] methyl ester. Enoylpimeloyl-[acp] methyl ester + NADPH + H+ <=> Pimeloyl-[acyl-carrier protein] methyl ester + NADP+ (R10122, EC 1.3.1.10). Catalysed by enoyl-[acyl-carrier protein] reductase I: MICPUCDRAFT_28287.
Step 10: Pimeloyl-[acyl-carrier protein] methyl ester => Pimeloyl-[acyl-carrier protein]. Reaction R09725. No gene is listed for this step.

Heme biosynthesis, bacteria, glutamyl-tRNA => coproporphyrin III => heme (module M00926, partly present)
Step 1: L-Glutamyl-tRNA(Glu) => (S)-4-Amino-5-oxopentanoate. Reaction R04109 (HEMA), as in step 2 of module M00121.
Step 2: (S)-4-Amino-5-oxopentanoate => 5-Aminolevulinate. Reaction R02272 (HEML), as in step 3 of module M00121.
Step 3: 5-Aminolevulinate => Porphobilinogen. Reaction R00036 (HEMB), as in step 4 of module M00121.
Step 4: Porphobilinogen => Hydroxymethylbilane. Reaction R00084 (HEMC), as in step 5 of module M00121.
Step 5: Hydroxymethylbilane => Uroporphyrinogen III. Reaction R03165 (HEMD), as in step 6 of module M00121.
Step 6: Uroporphyrinogen III => Coproporphyrinogen III. Reaction R03197 (HEME2, HEME1, HEME4), as in step 7 of module M00121.
Step 7: Coproporphyrinogen III => Coproporphyrin III. Coproporphyrinogen III + 3 Oxygen <=> Coproporphyrin III + 3 Hydrogen peroxide (R04178, EC 1.3.3.15). Catalysed by protoporphyrinogen/coproporphyrinogen III oxidase: HEMG.
Step 8: Coproporphyrin III => Fe-coproporphyrin III. Fe-coproporphyrin III + 2 H+ <=> Coproporphyrin III + Fe2+ (R11329, EC 4.99.1.9). Catalysed by protoporphyrin/coproporphyrin ferrochelatase: HEMH.
Step 9: Fe-coproporphyrin III => Heme. Reaction R11522. No gene is listed for this step.

Tetrahydrofolate biosynthesis, GTP => THF (module M00126, partly present)
Step 1: GTP => Formamidopyrimidine nucleoside triphosphate. GTP + H2O <=> Formamidopyrimidine nucleoside triphosphate (R00428, EC 3.5.4.16). Catalysed by GTP cyclohydrolase IA: MICPUCDRAFT_59794.
Step 2: Formamidopyrimidine nucleoside triphosphate => 2,5-Diaminopyrimidine nucleoside triphosphate. Formamidopyrimidine nucleoside triphosphate + H2O <=> 2,5-Diaminopyrimidine nucleoside triphosphate + Formate (R05046, EC 3.5.4.16). Catalysed by GTP cyclohydrolase IA: MICPUCDRAFT_59794.
Step 3: 2,5-Diaminopyrimidine nucleoside triphosphate <=> 2,5-Diamino-6-(5'-triphosphoryl-3',4'-trihydroxy-2'-oxopentyl)-amino-4-oxopyrimidine (R05048, EC 3.5.4.16). Catalysed by GTP cyclohydrolase IA: MICPUCDRAFT_59794.
Step 4: 2,5-Diamino-6-(5'-triphosphoryl-3',4'-trihydroxy-2'-oxopentyl)-amino-4-oxopyrimidine => 7,8-Dihydroneopterin 3'-triphosphate. 7,8-Dihydroneopterin 3'-triphosphate + H2O <=> 2,5-Diamino-6-(5'-triphosphoryl-3',4'-trihydroxy-2'-oxopentyl)-amino-4-oxopyrimidine (R04639, EC 3.5.4.16). Catalysed by GTP cyclohydrolase IA: MICPUCDRAFT_59794.
Step 5: 7,8-Dihydroneopterin 3'-triphosphate => Dihydroneopterin phosphate. Reaction R04638. No gene is listed for this step.
Step 6: Dihydroneopterin phosphate => 7,8-Dihydroneopterin. Reaction R04621. No gene is listed for this step.
  Alternative to steps 5-6: 7,8-Dihydroneopterin 3'-triphosphate => 7,8-Dihydroneopterin. 7,8-Dihydroneopterin 3'-triphosphate + 3 H2O <=> 7,8-Dihydroneopterin + 3 Orthophosphate (R04620, EC 3.1.3.1). Catalysed by alkaline phosphatase D: MICPUCDRAFT_55889.
Step 7: 7,8-Dihydroneopterin => 6-(Hydroxymethyl)-7,8-dihydropterin. 7,8-Dihydroneopterin <=> Glycolaldehyde + 6-(Hydroxymethyl)-7,8-dihydropterin (R03504, EC 4.1.2.25). Catalysed by 7,8-dihydroneopterin aldolase/epimerase/oxygenase: MICPUCDRAFT_9009.
Step 8: 6-(Hydroxymethyl)-7,8-dihydropterin => 6-Hydroxymethyl-7,8-dihydropterin diphosphate. ATP + 6-(Hydroxymethyl)-7,8-dihydropterin <=> AMP + 6-Hydroxymethyl-7,8-dihydropterin diphosphate (R03503, EC 2.7.6.3). Catalysed by 2-amino-4-hydroxy-6-hydroxymethyldihydropteridine diphosphokinase / dihydropteroate synthase: MICPUCDRAFT_51589.
Step 9: From the product of step 7: 6-(Hydroxymethyl)-7,8-dihydropterin => Dihydropteroate. 6-(Hydroxymethyl)-7,8-dihydropterin + 4-Aminobenzoate <=> Dihydropteroate + H2O (R03066, EC 2.5.1.15). Catalysed by 2-amino-4-hydroxy-6-hydroxymethyldihydropteridine diphosphokinase / dihydropteroate synthase: MICPUCDRAFT_51589.
Step 10: From the product of step 8: 6-Hydroxymethyl-7,8-dihydropterin diphosphate => Dihydropteroate. 6-Hydroxymethyl-7,8-dihydropterin diphosphate + 4-Aminobenzoate <=> Diphosphate + Dihydropteroate (R03067, EC 2.5.1.15). Catalysed by 2-amino-4-hydroxy-6-hydroxymethyldihydropteridine diphosphokinase / dihydropteroate synthase: MICPUCDRAFT_51589.
Step 11: Dihydropteroate => Dihydrofolate. ATP + Dihydropteroate + L-Glutamate <=> ADP + Orthophosphate + Dihydrofolate (R02237, EC 6.3.2.17). Catalysed by folylpolyglutamate synthase: MICPUCDRAFT_25571.
Step 12: Dihydrofolate <=> Tetrahydrofolate. Tetrahydrofolate + NAD+ <=> Dihydrofolate + NADH + H+ (R00936, EC 1.5.1.3). Catalysed by dihydrofolate reductase / thymidylate synthase: DHFR-TS (MICPUCDRAFT_56456). Alternatively: Tetrahydrofolate + NADP+ <=> Dihydrofolate + NADPH + H+ (R00939, EC 1.5.1.3). Catalysed by dihydrofolate reductase / thymidylate synthase: DHFR-TS.

Siroheme biosynthesis, glutamyl-tRNA => siroheme (module M00846, partly present)
Step 1: L-Glutamyl-tRNA(Glu) => (S)-4-Amino-5-oxopentanoate. Reaction R04109 (HEMA), as in step 2 of module M00121.
Step 2: (S)-4-Amino-5-oxopentanoate => 5-Aminolevulinate. Reaction R02272 (HEML), as in step 3 of module M00121.
Step 3: 5-Aminolevulinate => Porphobilinogen. Reaction R00036 (HEMB), as in step 4 of module M00121.
Step 4: Porphobilinogen => Hydroxymethylbilane. Reaction R00084 (HEMC), as in step 5 of module M00121.
Step 5: Hydroxymethylbilane => Uroporphyrinogen III. Reaction R03165 (HEMD), as in step 6 of module M00121.
Step 6: Uroporphyrinogen III => Precorrin 2. 2 S-Adenosyl-L-methionine + Uroporphyrinogen III <=> 2 S-Adenosyl-L-homocysteine + Precorrin 2 (R03194, EC 2.1.1.107). Catalysed by uroporphyrin-III C-methyltransferase: UPM1 (MICPUCDRAFT_22906).
Step 7: Precorrin 2 => Sirohydrochlorin. Reaction R03947. No gene is listed for this step.
